iANid1221 (ZenglerLab/AspergillusGEM): Cofactor and Prosthetic Group Biosynthesis
Organism: an organism or community that the file does not name
80 reactions and 76 genes.

reaction | equation | compartment | EC | gene rule | PMID
3,4-Dihydroxy-2-butanone-4-phosphate synthase | D-Ribulose 5-phosphate → 3,4-dihydroxy-2-butanone 4-phosphate + Formate + H+ | _c | 4.1.99.12 | ANIA_02738 | -
Riboflavin synthase | 4-(1-D-Ribitylamino)-5-aminouracil + 3,4-dihydroxy-2-butanone 4-phosphate → 6,7-Dimethyl-8-(1-D-ribityl)lumazine + 2 H2O + Phosphate | _c | 2.5.1.78, 2.5.1.9 | ANIA_05285 | -
Riboflavin synthase | 2 6,7-Dimethyl-8-(1-D-ribityl)lumazine → 4-(1-D-Ribitylamino)-5-aminouracil + Riboflavin | _c | 2.5.1.9 | ANIA_05285 | -
Riboflavin kinase | ATP + Riboflavin → ADP + FMN + H+ | _c | 2.7.1.26 | ANIA_02602 | -
riboflavin-5-phosphate phosphohydrolase (acid optimum) | FMN + H2O → Phosphate + Riboflavin | _c | - | ANIA_00254 | -
Formate-tetrahydrofolate ligase | ATP + Formate + 5,6,7,8-Tetrahydrofolate → 10-Formyltetrahydrofolate + ADP + Phosphate | _c | 6.3.4.3 | ANIA_08324 | -
Methenyltetrahydrofolate cyclohydrolase | H2O + 5,10-Methenyltetrahydrofolate ⇌ 10-Formyltetrahydrofolate + H+ | _c | 1.5.1.15, 3.5.4.9 | ANIA_09124 | -
10-Formyltetrahydrofolate:L-glutamate ligase (ADP-forming) | 10-Formyltetrahydrofolate + ATP + L-Glutamate → ADP + Phosphate + 10-Formyltetrahydrofolyl L-glutamate | _c | 6.3.2.17 | ANIA_05584 or ANIA_09165 | -
10-formyltetrahydrofolate:NADP+ oxidoreductase | 10-Formyltetrahydrofolate + H2O + Nicotinamide adenine dinucleotide phosphate → CO2 + H+ + Nicotinamide adenine dinucleotide phosphate - reduced + 5,6,7,8-Tetrahydrofolate | _c | - | ANIA_09441 | -
TetrahydrofolateL glutamate gamma ligase  ADP forming | ATP + L-Glutamate + 5,6,7,8-Tetrahydrofolate ⇌ ADP + H+ + Phosphate + Tetrahydrofolyl Glu 2 | _c | 6.3.2.17 | (ANIA_04013 or ANIA_07029) and ANIA_06714 | -
Dihydroneopterin aldolase | Dihydroneopterin → Glycolaldehyde + H+ + 2 Amino 4 hydroxy 6 hydroxymethyl 7 8 dihydropteridine | _m | - | ANIA_10198 | -
Dihydropteroate synthase  mitochondrial | 4-Aminobenzoate + 2 Amino 4 hydroxy 6 hydroxymethyl 7 8 dihydropteridine → Dihydropteroate + H2O | _m | - | ANIA_10198 | -
2 amino 4 hydroxy 6 hydroxymethyldihydropteridine diphosphokinase  mitochondrial | ATP + 2 Amino 4 hydroxy 6 hydroxymethyl 7 8 dihydropteridine → AMP + H+ + 2 Amino 4 hydroxy 6 hydroxymethyl 7 8 dihydropteridine diphosphate | _m | - | ANIA_10198 | -
Dihydropteroate synthase  mitochondrial | 4-Aminobenzoate + 2 Amino 4 hydroxy 6 hydroxymethyl 7 8 dihydropteridine diphosphate → Dihydropteroate + Diphosphate | _m | 2.5.1.15 | ANIA_10198 | -
Formate tetrahydrofolate ligase  mitochondrial irreversible | ATP + Formate + 5,6,7,8-Tetrahydrofolate → 10-Formyltetrahydrofolate + ADP + Phosphate | _m | 6.3.4.3 | ANIA_08324 | -
Methenyltetrahydrifikate cyclohydrolase  mitochondrial | H2O + 5,10-Methenyltetrahydrofolate ⇌ 10-Formyltetrahydrofolate + H+ | _m | 1.5.1.15, 3.5.4.9 | ANIA_08324 | -
10-Formyltetrahydrofolate:L-glutamate ligase (ADP-forming) | 10-Formyltetrahydrofolate + ATP + L-Glutamate → ADP + Phosphate + 10-Formyltetrahydrofolyl L-glutamate | _m | 6.3.2.17 | ANIA_05584 or ANIA_09165 | -
GTP cyclohydrolase I | GTP + H2O → 2-Amino-4-hydroxy-6-(erythro-1,2,3-trihydroxypropyl)dihydropteridine triphosphate + Formate + H+ | _c | 3.5.4.16 | ANIA_039674 and ANIA_09055 | -
Alkaline phosphatase  Dihydroneopterin | 2-Amino-4-hydroxy-6-(erythro-1,2,3-trihydroxypropyl)dihydropteridine triphosphate + 3 H2O → Dihydroneopterin + 2 H+ + 3 Phosphate | _c | 3.1.3.1 | ANIA_09066 or ANIA_045513 | -
Dihydroneopterin triphosphate pyrophosphatase | 2-Amino-4-hydroxy-6-(erythro-1,2,3-trihydroxypropyl)dihydropteridine triphosphate + H2O → Dihydroneopterin monophosphate + Diphosphate | _c | 3.6.1.67 | ANIA_04453 | -
Dihydroneopterin monophosphate dephosphorylase | Dihydroneopterin monophosphate + H2O → Dihydroneopterin + Phosphate | _c | 3.6.1, 3.6.1.- | ANIA_07824 | -
GTP cyclohydrolase II | GTP + 3 H2O → Formate + 2 H+ + Diphosphate + 2 5 Diamino 6 hydroxy 4 5 phosphoribosylamino pyrimidine | _c | - | ANIA_10601 | -
2 5 diamino 6 ribosylamino 4 3H  pyrimidinone 5  phosphate reductase  nadph | H+ + Nicotinamide adenine dinucleotide phosphate - reduced + 2 5 Diamino 6 hydroxy 4 5 phosphoribosylamino pyrimidine → Nicotinamide adenine dinucleotide phosphate + 2 5 diamino 6 ribitylamino 4 3H pyrimidinone 5 phosphate | _c | - | ANIA_040158 or ANIA_02228 | -
2 5 diamino 6 ribitylamino 4 3H  pyrimidinone 5  phosphate deaminase | H+ + H2O + 2 5 diamino 6 ribitylamino 4 3H pyrimidinone 5 phosphate → 5-Amino-6-(5'-phosphoribitylamino)uracil + Ammonium | _c | - | ANIA_045276 or ANIA_06634 or ANIA_00041 | -
Pyrimidine phosphatase | 5-Amino-6-(5'-phosphoribitylamino)uracil + H2O → 4-(1-D-Ribitylamino)-5-aminouracil + Phosphate | _c | 3.1.3.-, 3.1.3.104 | ANIA_045410 or ANIA_11156 | -
Hydroxyethylthiazole kinase | 4-Methyl-5-(2-hydroxyethyl)-thiazole + ATP → 4-Methyl-5-(2-phosphoethyl)-thiazole + ADP + H+ | _c | 2.7.1.50 | ANIA_045592 or ANIA_06028 | -
Thiamine-phosphate diphosphorylase | 2-Methyl-4-amino-5-hydroxymethylpyrimidine diphosphate + 4-Methyl-5-(2-phosphoethyl)-thiazole + H+ → Diphosphate + Thiamin monophosphate | _c | 2.5.1.3 | ANIA_045592 or ANIA_06028 | -
Hydroxymethylpyrimidine kinase (ATP) | 4-Amino-5-hydroxymethyl-2-methylpyrimidine + ATP → 4-Amino-2-methyl-5-phosphomethylpyrimidine + ADP + H+ | _c | 2.7.1.49 | - | -
Phosphomethylpyrimidine kinase | 4-Amino-2-methyl-5-phosphomethylpyrimidine + ATP → 2-Methyl-4-amino-5-hydroxymethylpyrimidine diphosphate + ADP | _c | 2.7.4.7 | - | -
Methylenetetrahydrofolate dehydrogenase (NADP) | 5,10-Methylenetetrahydrofolate + Nicotinamide adenine dinucleotide phosphate ⇌ 5,10-Methenyltetrahydrofolate + Nicotinamide adenine dinucleotide phosphate - reduced | _c | 1.5.1.5 | ANIA_08324 | -
Methylenetetrahydrofolate dehydrogenase  NAD | 5,10-Methylenetetrahydrofolate + Nicotinamide adenine dinucleotide → 5,10-Methenyltetrahydrofolate + Nicotinamide adenine dinucleotide - reduced | _c | 1.5.1.15 | ANIA_08794 or ANIA_08324 | -
5 10 methylenetetrahydrofolatereductase  NADPH | 2 H+ + 5,10-Methylenetetrahydrofolate + Nicotinamide adenine dinucleotide phosphate - reduced → 5-Methyltetrahydrofolate + Nicotinamide adenine dinucleotide phosphate | _c | 1.5.1.20 | ANIA_08794 or ANIA_08324 | -
NAD diphosphatase  peroxisomal | H2O + Nicotinamide adenine dinucleotide → AMP + 2 H+ + NMN | _x | 3.6.1.22, 3.6.1.9 | ANIA_01008 | -
NAD kinase | ATP + Nicotinamide adenine dinucleotide → ADP + H+ + Nicotinamide adenine dinucleotide phosphate | _c | 2.7.1.23 | ANIA_06248 or ANIA_11216 | -
NAD kinase  mitochondrial | ATP + Nicotinamide adenine dinucleotide → ADP + H+ + Nicotinamide adenine dinucleotide phosphate | _m | 2.7.1.23 | ANIA_00513 | -
NAD synthase  nh3   nuclear | ATP + Deamino-NAD+ + Ammonium → AMP + H+ + Nicotinamide adenine dinucleotide + Diphosphate | _n | 6.3.1.5, 6.3.5.1 | ANIA_01009 | -
NAPRTase  mitochondrial | H+ + Nicotinate + 5-Phospho-alpha-D-ribose 1-diphosphate → Nicotinate D-ribonucleotide + Diphosphate | _m | 2.4.2.11 | ANIA_11266 | -
Nicotinate nucleotide adenylyltransferase  mitochondrial | ATP + H+ + Nicotinate D-ribonucleotide → Deamino-NAD+ + Diphosphate | _m | 2.7.7.1, 2.7.7.18 | ANIA_08602 or ANIA_09127 | -
Nicotinamide nucleotide adenylyltransferase  mitochondrial | ATP + H+ + NMN → Nicotinamide adenine dinucleotide + Diphosphate | _m | 2.7.7.1, 2.7.7.18 | ANIA_08602 or ANIA_09127 | -
Nicotinate-nucleotide diphosphorylase (carboxylating) | 2 H+ + 5-Phospho-alpha-D-ribose 1-diphosphate + Quinolinate → CO2 + Nicotinate D-ribonucleotide + Diphosphate | _c | 2.4.2.19 | ANIA_07999 | -
Nicotinate-nucleotide adenylyltransferase | ATP + H+ + Nicotinate D-ribonucleotide → Deamino-NAD+ + Diphosphate | _c | 2.7.7.1, 2.7.7.18 | ANIA_08602 or ANIA_09127 | -
NAD synthase (nh3) | ATP + Deamino-NAD+ + Ammonium → AMP + H+ + Nicotinamide adenine dinucleotide + Diphosphate | _c | 6.3.1.5, 6.3.5.1 | ANIA_01009 | -
deamido-NAD+:L-glutamine amido-ligase (AMP-forming) | ATP + Deamino-NAD+ + L-Glutamine + H2O → AMP + L-Glutamate + H+ + Nicotinamide adenine dinucleotide + Diphosphate | _c | - | ANIA_01009 | -
7,8-dihydropteroate:L-glutamate ligase (ADP-forming) | ATP + Dihydropteroate + L-Glutamate → ADP + 7,8-Dihydrofolate + H+ + Phosphate | _c | 6.3.2.12, 6.3.2.17 | ANIA_05584 or ANIA_09165 | -
Dihydrofolate reductase | 7,8-Dihydrofolate + H+ + Nicotinamide adenine dinucleotide phosphate - reduced → Nicotinamide adenine dinucleotide phosphate + 5,6,7,8-Tetrahydrofolate | _c | 1.5.1.3 | ANIA_03297 or ANIA_01535 | -
Dihydrofolate reductase (NAD+) | 7,8-Dihydrofolate + H+ + Nicotinamide adenine dinucleotide - reduced → Nicotinamide adenine dinucleotide + 5,6,7,8-Tetrahydrofolate | _c | 1.5.1.3 | ANIA_03297 or ANIA_01535 | -
5,10-Methylenetetrahydrofolate:dUMP C-methyltransferase | DUMP + 5,10-Methylenetetrahydrofolate ⇌ 7,8-Dihydrofolate + DTMP | _c | - | ANIA_04538 and ANIA_114421 and ANIA_04457 | -
deamino-NAD+ nucleotidohydrolase | Deamino-NAD+ + H2O → AMP + 2 H+ + Nicotinate D-ribonucleotide | _c | - | ANIA_01008 | -
nicotinate D-ribonucleotide phosphohydrolase | H2O + Nicotinate D-ribonucleotide ⇌ Phosphate + Nicotinate D-ribonucleoside | _c | - | ANIA_11033 or ANIA_01695 or ANIA_10203 or ANIA_11538 or ANIA_039771 | -
nicotinate D-ribonucleotide synthase (ATP) | ATP + Nicotinate D-ribonucleoside → ADP + H+ + Nicotinate D-ribonucleotide | _c | - | - | -
Nicotinate nucleotide diphosphorylase  carboxylating   mitochondrial | 2 H+ + 5-Phospho-alpha-D-ribose 1-diphosphate + Quinolinate → CO2 + Nicotinate D-ribonucleotide + Diphosphate | _m | 2.4.2.19 | ANIA_07999 | -
Nicotinamide N methyltransferase | S-Adenosyl-L-methionine + Nicotinamide → S-Adenosyl-L-homocysteine + 1 Methylnicotinamide | _c | 2.1.1.1 | ANIA_03465 | -
Purine nucleoside phosphorylase  Adenosine   mitochondrial | Adenosine + Phosphate ⇌ Adenine + Alpha-D-Ribose 1-phosphate | _m | 2.4.2.1 | ANIA_06320 | -
Purine nucleoside phosphorylase  Guanosine   mitochondrial | Guanosine + Phosphate ⇌ Guanine + Alpha-D-Ribose 1-phosphate | _m | 2.4.2.1, 2.4.2.15 | ANIA_06320 | -
Riboflavin kinase  mitochondrial | ATP + Riboflavin → ADP + FMN + H+ | _m | 2.7.1.26 | ANIA_02602 | -
Thiamin diphosphatase  extracellular | 2 H2O + Thiamine diphosphate → H+ + 2 Phosphate + Thiamin | _e | 3.1.3.2 | ANIA_04642 or ANIA_07245 or ANIA_05235 or ANIA_03245 or ANIA_10840 or ANIA_10079 | -
Thiamin phosphatase  extracellular | H2O + Thiamin monophosphate → Phosphate + Thiamin | _e | 3.1.3.2 | ANIA_11402 or ANIA_01540 or ANIA_10101 or ANIA_00057 | -
chorismate:L-glutamine aminotransferase | Chorismate + L-Glutamine → L-Glutamate + 4-Amino-4-deoxychorismate | _c | 2.6.1.85 | ANIA_01882 | -
4-amino-4-deoxychorismate pyruvate-lyase | 4-Amino-4-deoxychorismate → 4-Aminobenzoate + H+ + Pyruvate | _c | 4.1.3.38 | ANIA_09395 | -
Dihydrofolate:NAD+ oxidoreductase | H+ + Nicotinamide adenine dinucleotide - reduced + Folate → 7,8-Dihydrofolate + Nicotinamide adenine dinucleotide | _c | 1.5.1.3 | ANIA_03297 or ANIA_01535 | -
Folate reductase | H+ + Nicotinamide adenine dinucleotide phosphate - reduced + Folate → 7,8-Dihydrofolate + Nicotinamide adenine dinucleotide phosphate | _c | 1.5.1.3 | ANIA_02259 | -
5,10-Methenyltetrahydrofolate aminomethyltransferase (ammonia-forming) | H+ + 5,6,7,8-Tetrahydrofolate + S Aminomethyldihydrolipoylprotein ⇌ 5,10-Methylenetetrahydrofolate + Ammonium + Dihydrolipolprotein | _m | - | ANIA_04457 | -
Methylenetetrahydrofolate dehydrogenase  NADP   mitochondrial | 5,10-Methylenetetrahydrofolate + Nicotinamide adenine dinucleotide phosphate ⇌ 5,10-Methenyltetrahydrofolate + Nicotinamide adenine dinucleotide phosphate - reduced | _m | 1.5.1.5 | ANIA_08794 | -
Tetrahydrofolate aminomethyltransferase  mitochondrial | H2O + 5,10-Methenyltetrahydrofolate → 5-Formyltetrahydrofolate + H+ | _m | 2.1.2.10 | ANIA_03939 and ANIA_07005 and ANIA_08111 and ANIA_11273 | -
5-Formyltetrahydrofolate cyclo-ligase (ADP-forming) | 5-Formyltetrahydrofolate + ATP + H+ → ADP + 5,10-Methenyltetrahydrofolate + Phosphate | _m | 6.3.3.2 | - | -
nicotinamide amidohydrolase | H2O + Nicotinamide → Nicotinate + Ammonium | _c | - | - | -
NAPRTase | H+ + Nicotinate + 5-Phospho-alpha-D-ribose 1-diphosphate → Nicotinate D-ribonucleotide + Diphosphate | _c | 2.4.2.11 | ANIA_11266 | -
NADPH:NAD+ oxidoreductase | Nicotinamide adenine dinucleotide + Nicotinamide adenine dinucleotide phosphate - reduced ⇌ Nicotinamide adenine dinucleotide - reduced + Nicotinamide adenine dinucleotide phosphate | _m | 1.6.1.1, 1.6.1.2, 1.6.1.3 | ANIA_114379 or ANIA_01066 | -
NAD+ phosphohydrolase | H2O + Nicotinamide adenine dinucleotide → AMP + 3 H+ + NMN | _c | 3.6.1.22, 3.6.1.9 | ANIA_01008 | -
Nicotinamide-nucleotide adenylyltransferase | ATP + H+ + NMN → Nicotinamide adenine dinucleotide + Diphosphate | _c | 2.7.7.1, 2.7.7.18 | ANIA_08602 or ANIA_09127 | -
nicotinamide ribonucleotide phosphohydrolase | H2O + NMN → Phosphate + N-Ribosylnicotinamide | _c | - | ANIA_11033 or ANIA_01695 or ANIA_10203 or ANIA_11538 or ANIA_039771 | -
ATP:pyridoxal 5'-phosphotransferase | ATP + Pyridoxamine → ADP + H+ + Pyridoxamine 5'-phosphate | _c | 2.7.1.35 | ANIA_10426 | -
ATP:pyridoxal 5'-phosphotransferase | ATP + Pyridoxal → ADP + H+ + Pyridoxal 5'-phosphate | _c | 2.7.1.35 | ANIA_10426 | -
Pyridoxine:NADP+ 4-oxidoreductase | H+ + Nicotinamide adenine dinucleotide phosphate - reduced + Pyridoxal ⇌ Nicotinamide adenine dinucleotide phosphate + Pyridoxine | _c | 1.1.1.65 | ANIA_00261 | -
ATP:pyridoxine 5'-phosphotransferase | ATP + Pyridoxine → ADP + H+ + Pyridoxine 5'-phosphate | _c | 2.7.1.35 | ANIA_10426 | -
Pyridoxal 5-phosphate synthase | Glyceraldehyde 3-phosphate + L-Glutamine + D-Ribulose 5-phosphate → L-Glutamate + H+ + 3 H2O + Phosphate + Pyridoxal 5'-phosphate | _c | 4.3.3.6 | ANIA_01558 or ANIA_01390 | -
5,6,7,8-Tetrahydrofolate:NAD+ oxidoreductase | 2 H+ + 2 Nicotinamide adenine dinucleotide - reduced + Folate → 2 Nicotinamide adenine dinucleotide + 5,6,7,8-Tetrahydrofolate | _c | 1.5.1.3 | ANIA_03297 or ANIA_01535 | -
5,6,7,8-Tetrahydrofolate:NADP+ oxidoreductase | 2 H+ + 2 Nicotinamide adenine dinucleotide phosphate - reduced + Folate → 2 Nicotinamide adenine dinucleotide phosphate + 5,6,7,8-Tetrahydrofolate | _c | 1.5.1.3 | ANIA_03297 or ANIA_01535 | -
electron transfer flavoprotein | Flavin adenine dinucleotide reduced + Electron transfer flavoprotein oxidized → Flavin adenine dinucleotide oxidized + Electron transfer flavoprotein reduced | _m | - | ANIA_045768 | -
Electron transfer flavoprotein-ubiquinone oxidoreductase | Ubiquinone + Electron transfer flavoprotein reduced → Ubiquinol + Electron transfer flavoprotein oxidized | _m | - | ANIA_03145 | -